Membrane Lipid Metabolism in an organism or community that the file does not name
Subsystem of SRR9275562.asm1 (Gibbons-Lab/2021_microbiome_course_data), a genome-scale metabolic model of an organism or community that the file does not name. It holds 35 reactions and 4 genes.
The model file names no subsystems; reactions are grouped by the subsystem or pathway that their identifiers have in BiGG, VMH, KEGG or MetaCyc, so a group may be only a fragment of its pathway.

reaction | equation | compartment | EC | gene rule | PMID
ACACT3r: Acetyl-CoA C-acyltransferase (hexanoyl-CoA) (r) | Acetyl-CoA + Hexanoyl-CoA (n-C6:0CoA) <-> 3-Oxooctanoyl-CoA + CoA | cytosol | 2.3.1.9 | - | -
HACD3: 3-hydroxyacyl-CoA dehydrogenase (3-oxooctanoyl-CoA) | 3-Oxooctanoyl-CoA + H+ + NADH <-> (S)-3-Hydroxyoctanoyl-CoA + NAD+ | cytosol | 1.1.1.211, 1.1.1.35 | k141_33_70 | -
ECOAH3: 3-hydroxyacyl-CoA dehydratase (3-hydroxyoctanoyl-CoA) | (S)-3-Hydroxyoctanoyl-CoA <-> H2O + Trans-Oct-2-enoyl-CoA | cytosol | 4.2.1.17, 4.2.1.74 | k141_33_70 | -
ACOAD3f: Acyl-CoA dehydrogenase (octanoyl-CoA) | FAD + Octanoyl-CoA (n-C8:0CoA) <-> FADH2 + Trans-Oct-2-enoyl-CoA | cytosol | 1.3.3.6, 1.3.8.7, 1.3.8.8, 1.3.99.-, 1.3.99.3 | - | -
HACD3i: 3-hydroxyacyl-CoA dehydrogenase (3-oxooctanoyl-CoA) | (S)-3-Hydroxyoctanoyl-CoA + NAD+ -> 3-Oxooctanoyl-CoA + H+ + NADH | cytosol | 1.1.1.211, 1.1.1.35 | k141_33_70 | -
ACACT4r: Acetyl-CoA C-acyltransferase (octanoyl-CoA) (r) | Acetyl-CoA + Octanoyl-CoA (n-C8:0CoA) <-> 3-Oxodecanoyl-CoA + CoA | cytosol | 2.3.1.16, 2.3.1.9 | - | -
HACD4: 3-hydroxyacyl-CoA dehydrogenase (3-oxodecanoyl-CoA) | 3-Oxodecanoyl-CoA + H+ + NADH <-> (S)-3-Hydroxydecanoyl-CoA + NAD+ | cytosol | 1.1.1.211, 1.1.1.35 | k141_33_70 | -
ECOAH4: 3-hydroxyacyl-CoA dehydratase (3-hydroxydecanoyl-CoA) | (S)-3-Hydroxydecanoyl-CoA <-> Trans-Dec-2-enoyl-CoA + H2O | cytosol | 4.2.1.17, 4.2.1.74 | k141_33_70 | -
ACOAD4f: Acyl-CoA dehydrogenase (decanoyl-CoA) | Decanoyl-CoA (n-C10:0CoA) + FAD <-> Trans-Dec-2-enoyl-CoA + FADH2 | cytosol | 1.3.99.3 | - | -
HACD4i: 3-hydroxyacyl-CoA dehydrogenase (3-oxodecanoyl-CoA) | (S)-3-Hydroxydecanoyl-CoA + NAD+ -> 3-Oxodecanoyl-CoA + H+ + NADH | cytosol | 1.1.1.211, 1.1.1.35 | k141_33_70 | -
ACCOAC: Acetyl-CoA carboxylase | Acetyl-CoA + ATP + Bicarbonate -> ADP + H+ + Malonyl CoA + Phosphate | cytosol | 6.4.1.2 | k141_40_7 or k141_40_8 or (k141_40_7 and k141_40_8) | -
MCOATA: Malonyl-CoA-ACP transacylase | Acyl carrier protein + Malonyl CoA <-> CoA + Malonyl-[acyl-carrier protein] | cytosol | 2.3.1.-, 2.3.1.0, 2.3.1.39, 2.3.1.85, 2.3.1.86 | k141_40_6 | -
CTECOAI6: 3-cis-2-trans-enoyl-CoA isomerase | Tetradecenoyl-CoA (n-C14:1CoA) <-> Trans-Tetradec-2-enoyl-CoA | cytosol | 5.3.3.8 | k141_33_70 | -
ECOAH6: 3-hydroxyacyl-CoA dehydratase (3-hydroxytetradecanoyl-CoA) | (S)-3-Hydroxytetradecanoyl-CoA <-> H2O + Trans-Tetradec-2-enoyl-CoA | cytosol | 4.2.1.17, 4.2.1.74 | k141_33_70 | -
CTECOAI7: 3-cis-2-trans-enoyl-CoA isomerase | Hexadecenoyl-CoA (n-C16:1CoA) <-> Trans-Hexadec-2-enoyl-CoA | cytosol | 5.3.3.8 | k141_33_70 | -
ECOAH7: 3-hydroxyacyl-CoA dehydratase (3-hydroxyhexadecanoyl-CoA) | (S)-3-Hydroxyhexadecanoyl-CoA <-> H2O + Trans-Hexadec-2-enoyl-CoA | cytosol | 4.2.1.17, 4.2.1.74 | k141_33_70 | -
CTECOAI8: 3-cis-2-trans-enoyl-CoA isomerase | Octadecenoyl-CoA (n-C18:1CoA) <-> Trans-Octadec-2-enoyl-CoA | cytosol | 5.3.3.8 | k141_33_70 | -
ECOAH8: 3-hydroxyacyl-CoA dehydratase (3-hydroxyoctadecanoyl-CoA) | (S)-3-Hydroxyoctadecanoyl-CoA <-> H2O + Trans-Octadec-2-enoyl-CoA | cytosol | 4.2.1.134, 4.2.1.17 | k141_33_70 | -
HVCD: 3-hydroxyacyl-CoA dehydrogenase (3-hydroxyacyl-CoA dehydrogenase (3-oxovaleryl-CoA)) | 3-Ocopentanoyl-CoA + H+ + NADH <-> 3-Hydroxypentoyl-CoA + NAD+ | cytosol | - | k141_33_70 | -
VECOAH: 3-hydroxyacyl-CoA dehydratase (3-hydroxypentanoyl-CoA) | 3-Hydroxypentoyl-CoA <-> H2O + Pent-2-enoyl-CoA | cytosol | - | k141_33_70 | -
ECOAH1: 3-hydroxyacyl-CoA dehydratase (3-hydroxybutanoyl-CoA) | (S)-3-Hydroxybutanoyl-CoA <-> Crotonoyl-CoA + H2O | cytosol | 4.2.1.150, 4.2.1.17, 4.2.1.55 | k141_33_70 | -
ECOAH2: 3-hydroxyacyl-CoA dehydratase (3-hydroxyhexanoyl-CoA) | (S)-3-Hydroxyhexanoyl-CoA <-> H2O + Trans-Hex-2-enoyl-CoA | cytosol | 4.2.1.17, 4.2.1.74 | k141_33_70 | -
ECOAH5: 3-hydroxyacyl-CoA dehydratase (3-hydroxydodecanoyl-CoA) | (S)-3-Hydroxydodecanoyl-CoA <-> Trans-Dodec-2-enoyl-CoA + H2O | cytosol | 4.2.1.17, 4.2.1.74 | k141_33_70 | -
HACD1: 3-hydroxyacyl-CoA dehydrogenase (acetoacetyl-CoA) | Acetoacetyl-CoA + H+ + NADH <-> (S)-3-Hydroxybutanoyl-CoA + NAD+ | cytosol | 1.1.1.35 | k141_33_70 | -
HACD1i: 3-hydroxyacyl-CoA dehydrogenase (acetoacetyl-CoA) | (S)-3-Hydroxybutanoyl-CoA + NAD+ -> Acetoacetyl-CoA + H+ + NADH | cytosol | 1.1.1.35 | k141_33_70 | -
HACD2: 3-hydroxyacyl-CoA dehydrogenase (3-oxohexanoyl-CoA) | 3-Oxohexanoyl-CoA + H+ + NADH <-> (S)-3-Hydroxyhexanoyl-CoA + NAD+ | cytosol | 1.1.1.211, 1.1.1.35 | k141_33_70 | -
HACD2i: 3-hydroxyacyl-CoA dehydrogenase (3-oxohexanoyl-CoA) | (S)-3-Hydroxyhexanoyl-CoA + NAD+ -> 3-Oxohexanoyl-CoA + H+ + NADH | cytosol | 1.1.1.211, 1.1.1.35 | k141_33_70 | -
HACD5: 3-hydroxyacyl-CoA dehydrogenase (3-oxododecanoyl-CoA) | 3-Oxododecanoyl-CoA + H+ + NADH <-> (S)-3-Hydroxydodecanoyl-CoA + NAD+ | cytosol | 1.1.1.211, 1.1.1.35 | k141_33_70 | -
HACD5i: 3-hydroxyacyl-CoA dehydrogenase (3-oxododecanoyl-CoA) | (S)-3-Hydroxydodecanoyl-CoA + NAD+ -> 3-Oxododecanoyl-CoA + H+ + NADH | cytosol | 1.1.1.211, 1.1.1.35 | k141_33_70 | -
HACD6: 3-hydroxyacyl-CoA dehydrogenase (3-oxotetradecanoyl-CoA) | 3-Oxotetradecanoyl-CoA + H+ + NADH <-> (S)-3-Hydroxytetradecanoyl-CoA + NAD+ | cytosol | 1.1.1.211, 1.1.1.35 | k141_33_70 | -
HACD6i: 3-hydroxyacyl-CoA dehydrogenase (3-oxotetradecanoyl-CoA) | (S)-3-Hydroxytetradecanoyl-CoA + NAD+ -> 3-Oxotetradecanoyl-CoA + H+ + NADH | cytosol | 1.1.1.211, 1.1.1.35 | k141_33_70 | -
HACD7: 3-hydroxyacyl-CoA dehydrogenase (3-oxohexadecanoyl-CoA) | 3-Oxohexadecanoyl-CoA + H+ + NADH <-> (S)-3-Hydroxyhexadecanoyl-CoA + NAD+ | cytosol | 1.1.1.211, 1.1.1.35 | k141_33_70 | -
HACD7i: 3-hydroxyacyl-CoA dehydrogenase (3-oxohexadecanoyl-CoA) | (S)-3-Hydroxyhexadecanoyl-CoA + NAD+ -> 3-Oxohexadecanoyl-CoA + H+ + NADH | cytosol | 1.1.1.211, 1.1.1.35 | k141_33_70 | -
HACD8: 3-hydroxyacyl-CoA dehydrogenase (3-oxooctadecanoyl-CoA), peroxisomal | 3-Oxooctadecanoyl-CoA + H+ + NADH <-> (S)-3-Hydroxyoctadecanoyl-CoA + NAD+ | cytosol | 1.1.1.35 | k141_33_70 | -
HACD8i: 3-hydroxyacyl-CoA dehydrogenase (3-oxooctadecanoyl-CoA) | (S)-3-Hydroxyoctadecanoyl-CoA + NAD+ -> 3-Oxooctadecanoyl-CoA + H+ + NADH | cytosol | 1.1.1.35 | k141_33_70 | -